akk_GCF_018847135.1 (Zhangjyfree/fast-mic-manuscript): ethanol degradation I
Organism: an organism or community that the file does not name
3 reactions and 4 genes.

1. acetaldehyde:NAD+ oxidoreductase (CoA-acetylating) (rxn00171_c0), EC 1.2.1.10
   NAD + CoA + Acetaldehyde <=> H+ + NADH + Acetyl-CoA  (cytosol)

2. Glycerol:NAD+ oxidoreductase (rxn00763_c0), EC 1.1.1.21
   NAD + Glycerol <=> H+ + NADH + D-Glyceraldehyde  (cytosol)
   Genes: NZ_CP072025_1_1048 or NZ_CP072025_1_1653 or NZ_CP072025_1_2416 or NZ_CP072025_1_2447

3. butanal:NAD+ oxidoreductase (CoA-acylating) (rxn00869_c0), EC 1.2.1.10
   NAD + CoA + Butanal <=> H+ + NADH + Butyryl-CoA  (cytosol)